One subsystem of BiGGr 562_55805, a genome-scale metabolic model of Escherichia coli (genome 562.55805): 9 reactions and 12 genes.
The model file names no subsystems; reactions are grouped by the subsystem or pathway that their identifiers have in BiGG, VMH, KEGG or MetaCyc, so a group may be only a fragment of its pathway.

1. methylglyoxal synthase, EC 4.2.3.3
   glycerone phosphate(2-) → methylglyoxal + phosphate  (cytosol)
   Genes: ALJNPMLL_03022
   Rhea 17937

2. lactoylglutathione lyase, EC 4.4.1.5
   glutathionate(1-) + methylglyoxal → (R)-S-lactoylglutathionate(1-)  (cytosol)
   Genes: ALJNPMLL_02280
   Rhea 19069

3. hydroxyacylglutathione hydrolase, EC 3.1.2.6
   H2O + (R)-S-lactoylglutathionate(1-) → glutathionate(1-) + hydron + (R)-lactate  (cytosol)
   Genes: ALJNPMLL_03853
   Rhea 25245

4. aldose reductase (methylglyoxal), EC 1.1.1, 1.1.1.-
   hydron + methylglyoxal + NADPH(4-) → hydroxyacetone + NADP(3-)  (cytosol)
   Genes: ALJNPMLL_00799 or ALJNPMLL_03858 or ALJNPMLL_02154 or ALJNPMLL_00808 or (ALJNPMLL_03767 and ALJNPMLL_03770)
   Rhea 27986

5. L-Lactaldehyde:NADP+ 1-oxidoreductase, EC 1.1.1.283, 1.2.1.49
   hydron + methylglyoxal + NADPH(4-) → (S)-lactaldehyde + NADP(3-)  (cytosol)
   Rhea 21748

6. D-Lactaldehyde:NAD+ 1-oxidoreductase, EC 1.1.1.78, 1.1.1.79
   hydron + methylglyoxal + NADH(2-) → (R)-lactaldehyde + NAD(1-)  (cytosol)
   Genes: ALJNPMLL_04519
   Rhea 24528

7. aldose reductase (methylglyoxal) (nadh)
   hydron + methylglyoxal + NADH(2-) → hydroxyacetone + NAD(1-)  (cytosol)
   Genes: GAP
   Rhea 35615

8. glyoxalase III, EC 4.2.1.130
   H2O + methylglyoxal → hydron + (R)-lactate  (cytosol)
   Genes: ALJNPMLL_01972
   Rhea 27754

9. Aminoacetone:oxygen oxidoreductase(deaminating)(flavin-containing), EC 1.4.3.21, 1.4.3.4, 1.4.3.6
   ammonioacetone + H2O + dioxygen → hydrogen peroxide + methylglyoxal + ammonium  (cytosol)
   Rhea 28186

Genes: ALJNPMLL_03022, ALJNPMLL_02280, ALJNPMLL_01972, ALJNPMLL_03853, ALJNPMLL_00799, ALJNPMLL_03858, ALJNPMLL_02154, ALJNPMLL_00808, ALJNPMLL_03767, ALJNPMLL_03770, ALJNPMLL_04519, GAP

Subsystem: Methylglyoxal Metabolism